Drug metabolism - other enzymes in Bifidobacterium adolescentis
Subsystem of 1680.104 (emmamglass/ProbioticsAndWomensHealth), a genome-scale metabolic model of Bifidobacterium adolescentis. It holds 6 reactions and 6 genes.
The model file names no subsystems; reactions are grouped by the subsystem or pathway that their identifiers have in BiGG, VMH, KEGG or MetaCyc, so a group may be only a fragment of its pathway.
The model names genes by KEGG entries, such as bad:BAD_0408. These are probably homologs, not this organism's own genes.

1. 6-Methylthiopurine 5'-Monophosphate Ribonucleotide:Diphosphate Phospho-D-Ribosyltransferase, EC 2.4.2.8
   6-Methylmercaptopurine + PRPP <-> 6-Methylthioinosine-5'-monophosphate + PPi + H+  (cytosol)
   Genes: bad:BAD_0408

2. 6-Thioinosine 5'-Monophosphate:Diphosphate Phospho-D-Ribosyltransferase, EC 2.4.2.8
   Mercaptopurine + PRPP <-> 6-Thioinosine 5'-monophosphate + PPi + H+  (cytosol)
   Genes: bad:BAD_0408

3. 6-thioinosine 5'-monophosphate:NAD+ oxidoreductase, EC 1.1.1.205
   H2O + NAD + 6-Thioinosine 5'-monophosphate <-> 6-Thioxanthine 5'-monophosphate + NADH + H+  (cytosol)
   Genes: bad:BAD_0450 or badl:BADO_0826

4. 6-Thioxanthine 5'-Monophosphate:L-Glutamine Amido-Ligase (Amp-Forming), EC 6.3.5.2
   6-Thioxanthine 5'-monophosphate + H2O + ATP + L-Glutamine <-> 6-Thioguanosine monophosphate + PPi + AMP + L-Glutamate + 3 H+  (cytosol)
   Genes: bado:BBMN23_0237 or bad:BAD_0686

5. 6-Thioguanosine Monophosphate:Diphosphate Phospho-D-Ribosyltransferase, EC 2.4.2.8
   Thioguanine + PRPP <-> 6-Thioguanosine monophosphate + PPi + H+  (cytosol)
   Genes: bad:BAD_0408

6. ATP:5-fluorouridine 5'-phosphotransferase, EC 2.7.1.48
   5-Fluorouridine + ATP <-> 5-Fluorouridine monophosphate + ADP + H+  (cytosol)
   Genes: ruk:A4V00_06525

Genes: bad:BAD_0408, bado:BBMN23_0237, bad:BAD_0686, ruk:A4V00_06525, bad:BAD_0450, badl:BADO_0826